One subsystem of 820.5511 (emmamglass/PATHGENN), a genome-scale metabolic model of Bacteroides uniformis: 20 reactions and 3 genes.
The model file names no subsystems; reactions are grouped by the subsystem or pathway that their identifiers have in BiGG, VMH, KEGG or MetaCyc, so a group may be only a fragment of its pathway.
Identifiers like bfr:BF1290 are KEGG genes, often of other species, which seem to stand in for this genome's matching genes.

reaction | equation | compartment | EC | gene rule | PMID
Trichloroethanol:NAD+ oxidoreductase | NADH + Chloral hydrate + H+ <-> NAD + Trichloroethanol + H2O | cytosol | 1.1.1.1 | bfr:BF1290 or bvu:BVU_0760 | -
glutathione-S-transferase | 2,3-Epoxyaflatoxin B1 + GSH <-> Aflatoxin B1exo-8,9-epoxide-GSH | cytosol | 2.5.1.18 | hsi:BOX17_13615 | -
1,1-Dichloroethylene-Epoxide:Glutathione S-(Chloroepoxyethyl)Transferase [2-(S-Glutathionyl)Acetyl-Chloride-Forming] | 2,2-Dichlorooxirane + GSH <-> 2-(S-Glutathionyl)acetyl chloride + Cl- + H+ | cytosol | 2.5.1.18 | hsi:BOX17_13615 | -
Trichloroethene:Glutathione S-(1,2-Dichlorovinyl)Transferase | TCE + GSH <-> DCVG + H+ + Cl- | cytosol | 2.5.1.18 | hsi:BOX17_13615 | -
2-(S-Glutathionyl)Acetyl-Chloride:Glutathione 2-(S-Glutathionyl)Acetyltransferase | GSH + 2-(S-Glutathionyl)acetyl chloride <-> 2-(S-Glutathionyl)acetyl glutathione + H+ + Cl- | cytosol | 2.5.1.18 | hsi:BOX17_13615 | -
Chloroacetyl-Chloride:Glutathione S-Chloroacetyltransferase | Chloroacetyl chloride + GSH <-> S-(2-Chloroacetyl)glutathione + H+ + Cl- | cytosol | 2.5.1.18 | hsi:BOX17_13615 | -
1-Nitro-5-Hydroxy-6-Glutathionyl-5,6-Dihydronaphthalene Glutathione-Lyase (Epoxide-Forming) | 1-Nitronaphthalene-5,6-oxide + GSH <-> 1-Nitro-5-hydroxy-6-glutathionyl-5,6-dihydronaphthalene | cytosol | 2.5.1.18 | hsi:BOX17_13615 | -
1-Nitro-7-Hydroxy-8-Glutathionyl-7,8-Dihydronaphthalene Glutathione-Lyase (Epoxide-Forming) | 1-Nitronaphthalene-7,8-oxide + GSH <-> 1-Nitro-7-hydroxy-8-glutathionyl-7,8-dihydronaphthalene | cytosol | 2.5.1.18 | hsi:BOX17_13615 | -
2,3-Dihydro-2-S-Glutathionyl-3-Hydroxy Bromobenzene Glutathione-Lyase (Epoxide-Forming) | Bromobenzene-2,3-oxide + GSH <-> 2,3-Dihydro-2-S-glutathionyl-3-hydroxy bromobenzene | cytosol | 2.5.1.18 | hsi:BOX17_13615 | -
7,8-dihydro-7-hydroxy-8-S-glutathionyl-benzo[a]pyrene hydrolase | Benzo[a]pyrene-cis-7,8-dihydrodiol + GSH <-> 7,8-Dihydro-7-hydroxy-8-S-glutathionyl-benzo[a]pyrene + H2O | cytosol | 2.5.1.18 | hsi:BOX17_13615 | -
(1S)-Hydroxy-(2S)-Glutathionyl-1,2-Dihydronaphthalene Glutathione-Lyase (Epoxide-Forming) | (1S,2R)-Naphthalene epoxide + GSH <-> (1S)-Hydroxy-(2S)-glutathionyl-1,2-dihydronaphthalene | cytosol | 2.5.1.18 | hsi:BOX17_13615 | -
S-(2,2-Dichloro-1-Hydroxy)Ethyl-Glutathione 2,2-Dichloroacetaldehyde-Lyase (Glutathione-Forming) | 2,2-Dichloroacetaldehyde + GSH <-> S-(2,2-Dichloro-1-hydroxy)ethyl glutathione | cytosol | 2.5.1.18 | hsi:BOX17_13615 | -
4,5-Dihydro-4-Hydroxy-5-S-Glutathionyl-Benzo[A]Pyrene Glutathione-Lyase (Epoxide-Forming) | Benzo[a]pyrene-4,5-oxide + GSH <-> 4,5-Dihydro-4-hydroxy-5-S-glutathionyl-benzo[a]pyrene | cytosol | 2.5.1.18 | hsi:BOX17_13615 | -
2-Bromoacetaldehyde:Glutathione S-(Formylmethyl)Transferase | 2-Bromoacetaldehyde + GSH <-> HBr + S-(Formylmethyl)glutathione + H+ | cytosol | 2.5.1.18 | hsi:BOX17_13615 | -
1,2-Dibromoethane:Glutathione Ethylenetransferase | 1,2-Dibromoethane + GSH <-> Glutathione episulfonium ion + H+ + 2 HBr | cytosol | 2.5.1.18 | hsi:BOX17_13615 | -
(1R)-Glutathionyl-(2R)-Hydroxy-1,2-Dihydronaphthalene Glutathione-Lyase (Epoxide-Forming) | GSH + (1S,2R)-Naphthalene epoxide <-> (1R)-Glutathionyl-(2R)-hydroxy-1,2-dihydronaphthalene | cytosol | 2.5.1.18 | hsi:BOX17_13615 | -
3,4-Dihydro-3-Hydroxy-4-S-Glutathionyl Bromobenzene Glutathione-Lyase (Epoxide-Forming) | Bromobenzene-3,4-oxide + GSH <-> 3,4-Dihydro-3-hydroxy-4-S-glutathionyl bromobenzene | cytosol | 2.5.1.18 | hsi:BOX17_13615 | -
1-Nitro-5-Glutathionyl-6-Hydroxy-5,6-Dihydronaphthalene Glutathione-Lyase (Epoxide-Forming) | GSH + 1-Nitronaphthalene-5,6-oxide <-> 1-Nitro-5-glutathionyl-6-hydroxy-5,6-dihydronaphthalene | cytosol | 2.5.1.18 | hsi:BOX17_13615 | -
(1R)-Hydroxy-(2R)-Glutathionyl-1,2-Dihydronaphthalene Glutathione-Lyase (Epoxide-Forming) | (1R,2S)-Naphthalene epoxide + GSH <-> (1R)-Hydroxy-(2R)-glutathionyl-1,2-dihydronaphthalene | cytosol | 2.5.1.18 | hsi:BOX17_13615 | -
1-Nitro-7-Glutathionyl-8-Hydroxy-7,8-Dihydronaphthalene Glutathione-Lyase (Epoxide-Forming) | GSH + 1-Nitronaphthalene-7,8-oxide <-> 1-Nitro-7-glutathionyl-8-hydroxy-7,8-dihydronaphthalene | cytosol | 2.5.1.18 | hsi:BOX17_13615 | -

Genes: bfr:BF1290, bvu:BVU_0760, hsi:BOX17_13615

Subsystem: Metabolism of xenobiotics by cytochrome P450